AGORA2 Salmonella enterica subsp enterica serovar Enteritidis str CDC 2010K 1795: Thiamine metabolism
Organism: Salmonella enterica subsp enterica serovar Enteritidis str CDC 2010K 1795
13 reactions and 14 genes.

- 5-amino-1-(5-phospho-D-ribosyl)imidazole + H2O -> 4-Amino-5-hydroxymethyl-2-methylpyrimidine + glycolaldehyde + 0.5 O2 + phosphate in the cytosol. 4-amino-5-hydroxymethyl-2-methylpyrimidine synthetase, encoded by SEEE1795_RS39015. MetaNetX MNXR80464.
- 4-Amino-5-hydroxymethyl-2-methylpyrimidine + ATP -> 4-Amino-2-methyl-5-phosphomethylpyrimidine + ADP + H+ in the cytosol. hydroxymethylpyrimidine kinase (ATP) (EC 2.7.1.49), encoded by SEEE1795_RS37450. MetaNetX MNXR2985.
- 4-Amino-2-methyl-5-phosphomethylpyrimidine + ATP -> 2-Methyl-4-amino-5-hydroxymethylpyrimidine diphosphate + ADP in the cytosol. phosphomethylpyrimidine kinase (EC 2.7.4.7), encoded by 886720.3.2843_18.peg. MetaNetX MNXR69768.
- 2-Methyl-4-amino-5-hydroxymethylpyrimidine diphosphate + 4-Methyl-5-(2-phosphoethyl)-thiazole + H+ -> Diphosphate + Thiamin monophosphate in the cytosol. thiamine-phosphate diphosphorylase (EC 2.5.1.3), encoded by SEEE1795_RS39010. MetaNetX MNXR55960.
- ATP + Thiamin monophosphate -> ADP + Thiamine diphosphate in the cytosol. thiamine-phosphate kinase (EC 2.7.4.16), encoded by SEEE1795_RS31170.
- 2-Methyl-4-amino-5-hydroxymethylpyrimidine diphosphate + 4-Methyl-5-[2-(phosphonooxy)ethyl]-1,3-thiazole-2-carboxylate + 2 H+ <-> CO2 + Diphosphate + Thiamin monophosphate in the cytosol. Thiamine-phosphate diphosphorylase, encoded by 886720.3.3183_5.peg.
- 5-amino-1-(5-phospho-D-ribosyl)imidazole + H2O + NAD+ -> 4-Amino-2-methyl-5-phosphomethylpyrimidine + 2 Formate + 3 H+ + NADH in the cytosol. 4-amino-2-methyl-5-phosphomethylpyrimidine synthetase, no gene assigned. MetaNetX MNXR68362.
- 5-amino-1-(5-phospho-D-ribosyl)imidazole + S-Adenosyl-L-methionine -> 4-Amino-2-methyl-5-phosphomethylpyrimidine + carbon monoxide + 5-Deoxyadenosine + Formate + 2 H+ + L-methionine in the cytosol. 4-amino-2-methyl-5-phosphomethylpyrimidine synthetase, encoded by 886720.3.3184_16.peg.
- 4-Methyl-5-(2-hydroxyethyl)-thiazole + ATP -> 4-Methyl-5-(2-phosphoethyl)-thiazole + ADP + H+ in the cytosol. hydroxyethylthiazole kinase (EC 2.7.1.50), encoded by SEEE1795_RS37445. MetaNetX MNXR2946.
- Adenylyl-[ThiS protein] + S-sulfanylcysteine-[IscS protein] + NADPH <-> AMP + HS-[IscS protein] + NADP+ + Thiocarboxy-[ThiS protein] in the cytosol. tRNA uracil 4-sulfurtransferase, encoded by 886720.3.1520_21.peg.
- 1-deoxy-D-xylulose 5-phosphate + Iminoglycine + Thiocarboxy-[ThiS protein] <-> 2-[(2R,5Z)-2-Carboxy-4-methylthiazol-5(2H)-ylidene]ethyl phosphate + 2 H2O + H+ + [ThiS protein] in the cytosol. Thiazole synthase, encoded by 886720.3.3180.peg.
- ATP + L-cysteine + 1-deoxy-D-xylulose 5-phosphate + L-tyrosine -> 4-Hydroxy-benzyl alcohol + 4-Methyl-5-(2-phosphoethyl)-thiazole + L-alanine + AMP + CO2 + H2O + H+ + Diphosphate in the cytosol. thiazole phosphate synthesis, encoded by unknown genes and SEEE1795_RS39000 and SEEE1795_RS38995 and unknown gene and SEEE1795_RS39005. MetaNetX MNXR69971.
- ATP + Thiamin -> ADP + H+ + Thiamin monophosphate in the cytosol. thiamine kinase (EC 2.7.1.89), encoded by SEEE1795_RS28705.

Genes: SEEE1795_RS39015, 886720.3.3184_16.peg, 886720.3.3180.peg, SEEE1795_RS37445, SEEE1795_RS37450, 886720.3.2843_18.peg, 886720.3.1520_21.peg, SEEE1795_RS39000, SEEE1795_RS38995, SEEE1795_RS39005, SEEE1795_RS28705, SEEE1795_RS31170, SEEE1795_RS39010, 886720.3.3183_5.peg